Sphingolipid metabolism in Saccharomyces cerevisiae S288C
Subsystem of Model Exported from COBRA Toolbox (hongzhonglu/yeast_GEM_multi_omics_analysis), a genome-scale metabolic model of Saccharomyces cerevisiae S288C. It holds 15 reactions and 7 genes.

- ceramide-2 (C26) + H+ + NADPH + oxygen → ceramide-3 (C26) + H2O + NADP(+) in the cytoplasm. ceramide-3 synthase (26C), encoded by SCS7.
- ceramide-3 (C26) + H+ + NADPH + oxygen → ceramide-4 (C26) + H2O + NADP(+) in the cytoplasm. ceramide-4 synthase (26C), encoded by SCS7.
- lignoceric acid + sphinganine ⇌ ceramide-1 (C24) + H2O in the cytoplasm. dihydroceramidase, encoded by YDC1. model.S(611,297) curated (PR #222)
- ceramide-1 (C24) + H+ + NADPH + oxygen → ceramide-2' (C24) + H2O + NADP(+) in the cytoplasm. ceramide-1 hydroxylase (24C), encoded by SCS7.
- cerotic acid + sphinganine ⇌ ceramide-1 (C26) + H2O in the cytoplasm. dihydroceramidase, encoded by YDC1. model.S(611,298) curated (PR #222)
- ceramide-1 (C26) + H+ + NADPH + oxygen → ceramide-2' (C26) + H2O + NADP(+) in the cytoplasm. ceramide-1 hydroxylase (26C), encoded by SCS7.
- lignoceric acid + phytosphingosine → ceramide-2 (C24) + H2O in the cytoplasm. phytoceramidase, encoded by YPC1. model.S(611,708) curated (PR #222)
- ceramide-2 (C24) + H+ + NADPH + oxygen → ceramide-3 (C24) + H2O + NADP(+) in the cytoplasm. ceramide-3 synthase (24C), encoded by SCS7.
- ceramide-3 (C24) + H+ + NADPH + oxygen → ceramide-4 (C24) + H2O + NADP(+) in the cytoplasm. ceramide-4 synthase (24C), encoded by SCS7.
- ATP + phytosphingosine → ADP + H+ + phytosphingosine 1-phosphate in the cytoplasm. sphingolipid long chain base kinase (phytosphingosine), encoded by LCB5 or LCB4.
- phytosphingosine 1-phosphate → 2-hydroxyhexadecanal + O-phosphoethanolamine in the cytoplasm. Phytosphingosine phosphate lyase, encoded by DPL1.
- ATP + sphinganine → ADP + H+ + sphinganine 1-phosphate in the cytoplasm. sphingolipid long chain base kinase (sphinganine), encoded by LCB5 or LCB4.
- sphinganine 1-phosphate → hexadecanal + O-phosphoethanolamine in the cytoplasm. sphinganine phosphate lyase, encoded by DPL1.
- H2O + NAD + 2-Propynal ⇌ 2 H+ + NADH + Propynoate in the cytoplasm. 2-Propyn-1-al:NAD+ oxidoreductase, encoded by HFD1. added after new annotation (PR #142)
- H2O + NAD + 3alpha,7alpha-Dihydroxy-5beta-cholestan-26-al ⇌ 2 H+ + NADH + 3alpha,7alpha-Dihydroxy-5beta-cholestanate in the cytoplasm. 3alpha,7alpha-Dihydroxy-5beta-cholestan-26-al:NAD+ oxidoreductase, encoded by HFD1. added after new annotation (PR #142)

Genes: SCS7, YDC1, YPC1, DPL1, LCB5, LCB4, HFD1